Terpenoid backbone biosynthesis in Microcystis aeruginosa (strain NIES-843)
Subsystem of Path2Models BMID000000141745, a genome-scale metabolic model of Microcystis aeruginosa (strain NIES-843). It holds 20 reactions and 26 genes.
The model assigns no subsystems; reactions are grouped by the KEGG pathway of their KEGG reaction, so a group may be only a fragment of its pathway. Arrows are two-way because the pipeline did not curate directions.

1. Acetyl-CoA:acetyl-CoA C-acetyltransferase, EC 2.3.1.16, 2.3.1.9
   CoA + acetoacetyl-CoA(4-) <-> 2 acetyl-CoA(4-)  (intracellular)
   Genes: MAE_50060
   KEGG R00238

2. 1-Deoxy-D-xylulose-5-phosphate pyruvate-lyase (carboxylating), EC 2.2.1.7
   H(+) + pyruvate + D-glyceraldehyde 3-phosphate <-> CO(2) + 1-deoxy-D-xylulose 5-phosphate(2-)  (intracellular)
   Genes: MAE_62650 or MetaCyc_GHO8_6317_MONOMER
   KEGG R05636

3. 1-Deoxy-D-xylulose-5-phosphate isomeroreductase, EC 1.1.1.267
   H(+) + NADPH + 1-deoxy-D-xylulose 5-phosphate(2-) <-> 2-C-methyl-D-erythritol 4-phosphate(2-) + NADP(+)  (intracellular)
   Genes: MAE_50310 or MetaCyc_GHO8_5070_MONOMER
   KEGG R05688

4. CTP: 2-C-Methyl-D-erythritol 4-phosphate cytidylyltransferase, EC 2.7.7.60
   H(+) + diphosphate(3-) + 4-CDP-2-C-methyl-D-erythritol(2-) <-> H(+) + 2-C-methyl-D-erythritol 4-phosphate(2-) + CTP(3-)  (intracellular)
   Genes: MAE_45830 or MetaCyc_GHO8_4617_MONOMER
   KEGG R05633

5. dimethyallyl diphosphate:NADP+ oxidoreductase, EC 1.17.1.2
   Dimethylallyl diphosphate + H2O + NADP(+) <-> H(+) + NADPH + 1-hydroxy-2-methyl-2-(E)-butenyl 4-diphosphate  (intracellular)
   Genes: MAE_16190 or MetaCyc_GHO8_1623_MONOMER
   KEGG R07219

6. (E)-4-hydroxy-3-methylbut-2-en-1-yl-diphosphate:oxidized ferredoxin oxidoreductase (hydrating), EC 1.17.7.1
   H(+) + 2-C-methyl-D-erythritol 2,4-cyclic diphosphate(2-) + 2 reduced ferredoxin <-> 2 oxidized ferredoxin + H2O + 1-hydroxy-2-methyl-2-(E)-butenyl 4-diphosphate  (intracellular)
   Genes: MAE_28180 or MetaCyc_GHO8_2837_MONOMER
   KEGG R08689

7. R08210, EC 1.17.1.2
   Dimethylallyl diphosphate + H2O + NAD(+) <-> H(+) + NADH(2-) + 1-hydroxy-2-methyl-2-(E)-butenyl 4-diphosphate  (intracellular)
   Genes: MAE_16190
   KEGG R08210

8. isopentenyl-diphosphate:NAD(P)+ oxidoreductase, EC 1.17.1.2
   H2O + NADP(+) + Isopentenyl diphosphate <-> H(+) + NADPH + 1-hydroxy-2-methyl-2-(E)-butenyl 4-diphosphate  (intracellular)
   Genes: MAE_16190 or MetaCyc_GHO8_1623_MONOMER
   KEGG R05884

9. isopentenyl-diphosphate:NAD+ oxidoreductase, EC 1.17.1.2
   H2O + NAD(+) + Isopentenyl diphosphate <-> H(+) + NADH(2-) + 1-hydroxy-2-methyl-2-(E)-butenyl 4-diphosphate  (intracellular)
   Genes: MAE_16190
   KEGG R08209

10. geranylgeranyl reductase, EC 1.3.1.83
   H(+) + Geranylgeranyl diphosphate + 3 NADPH <-> 3 NADP(+) + Phytyl diphosphate  (intracellular)
   Genes: MAE_50020 or MetaCyc_GHO8_2629_MONOMER
   KEGG R02063

11. ATP:4-(Cytidine 5'-diphospho)-2-C-methyl-D-erythritol 2-phosphotransferase, EC 2.7.1.148
   H(+) + 4-CDP-2-C-methyl-D-erythritol 2-phosphate + ADP <-> 4-CDP-2-C-methyl-D-erythritol(2-) + ATP  (intracellular)
   Genes: MAE_04520 or MetaCyc_GHO8_452_MONOMER
   KEGG R05634

12. 2-Phospho-4-(cytidine 5'-diphospho)-2-C-methyl-D-erythritol CMP-lyase (cyclizing), EC 4.6.1.12
   4-CDP-2-C-methyl-D-erythritol 2-phosphate <-> 2-C-methyl-D-erythritol 2,4-cyclic diphosphate(2-) + CMP  (intracellular)
   Genes: MAE_31930 or MetaCyc_GHO8_3214_MONOMER
   KEGG R05637

13. Isopentenyl-diphosphate delta3-delta2-isomerase, EC 5.3.3.2
   Dimethylallyl diphosphate <-> Isopentenyl diphosphate  (intracellular)
   Genes: MAE_56570 or MetaCyc_GHO8_5705_MONOMER
   KEGG R01123

14. GPPSYN-RXN, EC 2.5.1.1, 2.5.1.10, 2.5.1.29
   Dimethylallyl diphosphate + Isopentenyl diphosphate <-> Geranyl diphosphate + diphosphate(3-)  (intracellular)
   Genes: MAE_14550
   KEGG R01658

15. Geranyl-diphosphate:isopentenyl-diphosphate geranyltrans-transferase, EC 2.5.1.1, 2.5.1.10, 2.5.1.29
   Geranyl diphosphate + Isopentenyl diphosphate <-> diphosphate(3-) + Farnesyl diphosphate  (intracellular)
   Genes: MAE_14550
   KEGG R02003

16. (2E,6E)-farnesyl-diphosphate:isopentenyl-diphosphate cistransferase (adding 8 isopentenyl units), EC 2.5.1.31
   Farnesyl diphosphate + 8 Isopentenyl diphosphate <-> 8 diphosphate(3-) + Undecaprenyl diphosphate  (intracellular)
   Genes: MAE_25380 or MetaCyc_GHO8_2554_MONOMER or MetaCyc_GHO8_5706_MONOMER
   KEGG R06447

17. trans,trans-Farnesyl-diphosphate:isopentenyl-diphosphate farnesyltranstransferase, EC 2.5.1.29
   Farnesyl diphosphate + Isopentenyl diphosphate <-> diphosphate(3-) + Geranylgeranyl diphosphate  (intracellular)
   Genes: MAE_14550 or MetaCyc_GHO8_1458_MONOMER
   KEGG R02061

18. geranylgeranyl-diphosphate:isopentenyl-diphosphate transtransferase (adding 5 isopentenyl units), EC 2.5.1.85
   H(+) + Geranylgeranyl diphosphate + 5 Isopentenyl diphosphate <-> 5 diphosphate(3-) + Solanesyl diphosphate  (intracellular)
   Genes: MAE_00010 or MetaCyc_GHO8_1_MONOMER
   KEGG R09251

19. geranyl-diphosphate:isopentenyl-diphosphate transtransferase (adding 7 isopentenyl units), EC 2.5.1.84
   H(+) + Geranyl diphosphate + 7 Isopentenyl diphosphate <-> 7 diphosphate(3-) + Solanesyl diphosphate  (intracellular)
   Genes: MAE_00010 or MetaCyc_GHO8_1_MONOMER
   KEGG R09250

20. (2E,6E)-farnesyl-diphosphate:isopentenyl-diphosphate farnesyltranstransferase (adding 5 isopentenyl units), EC 2.5.1.90
   Farnesyl diphosphate + 5 Isopentenyl diphosphate <-> 5 diphosphate(3-) + all-trans-Octaprenyl diphosphate  (intracellular)
   Genes: MetaCyc_GHO8_1_MONOMER
   KEGG R09248